One subsystem of AGORA2 Salmonella enterica subsp enterica serovar Typhimurium str 14028S, a genome-scale metabolic model of Salmonella enterica subsp enterica serovar Typhimurium str 14028S, version 2.01: 4 reactions and 6 genes.

reaction | equation | compartment | EC | gene rule | PMID
Adenine Phosphoribosyltransferase | Adenine + 5-Phospho-alpha-D-ribose 1-diphosphate → AMP + Diphosphate | cytosol | 2.4.2.7, 2.4.2.8 | WP_000127350.1 or STM14_RS03030 | -
Guanine Phosphoribosyltransferase | Guanine + 5-Phospho-alpha-D-ribose 1-diphosphate → GMP + Diphosphate | cytosol | 2.4.2.22, 2.4.2.7, 2.4.2.8 | STM14_RS01435 or STM14_RS02195 | -
Hypoxanthine Phosphoribosyltransferase (Hypoxanthine) | Hypoxanthine + 5-Phospho-alpha-D-ribose 1-diphosphate → IMP + Diphosphate | cytosol | 2.4.2.8 | STM14_RS01435 | -
uracil phosphoribosyltransferase | 5-Phospho-alpha-D-ribose 1-diphosphate + uracil → Diphosphate + UMP | cytosol | 2.4.2.9 | (STM14_RS13725 or WP_000706208.1) and unknown gene | -

Subsystem: Nucleotide salvage pathway